2702.424 (emmamglass/bacterialvaginosis_interactions): Folate biosynthesis
Organism: Gardnerella vaginalis
4 reactions and 3 genes.
The model file names no subsystems; reactions are grouped by the subsystem or pathway that their identifiers have in BiGG, VMH, KEGG or MetaCyc, so a group may be only a fragment of its pathway.
Identifiers like rha:RHA1_ro06665 are KEGG genes, often of other species, which seem to stand in for this genome's matching genes.

1. Aminodeoxychorismate Synthase, EC 2.6.1.85
   L-Glutamine + Chorismate ⇌ ADC + L-Glutamate  (cytosol)
   Genes: rha:RHA1_ro06665

2. 7,8-dihydrofolate synthetase, EC 6.3.2.12, 6.3.2.17
   Dihydropteroate + ATP + L-Glutamate → Dihydrofolate + ADP + Phosphate + H+  (cytosol)
   Genes: gva:HMPREF0424_0464

3. Dihydroneopterin Aldolase, EC 4.1.2.25
   Dihydroneopterin ⇌ Glycolaldehyde + 6-hydroxymethyl dihydropterin  (cytosol)
   Genes: gvg:HMPREF0421_20443

4. 2-amino-4-hydroxy-6-hydroxymethyldihydropteridine diphosphokinase, EC 2.7.6.3
   6-hydroxymethyl dihydropterin + ATP ⇌ 2-Amino-4-hydroxy-6-hydroxymethyl-7-8-dihydropteridinediphosphate + AMP + 2 H+  (cytosol)
   Genes: gvg:HMPREF0421_20443